TCA cycle in Acinetobacter baumannii strain 470.774
Subsystem of iCN718 strain model 470.774, a genome-scale metabolic model of Acinetobacter baumannii strain 470.774. It holds 11 reactions and 17 genes.

1. Citrate synthase, EC 2.3.3.1, 2.3.3.16, 2.3.3.3
   Acetyl-CoA + H2O + Oxaloacetate => Citrate + Coenzyme A + H+  (cytosol)
   Genes: ABAYE0773

2. Aconitate hydratase, EC 4.2.1.3
   Citrate <=> Isocitrate  (cytosol)
   Genes: ABAYE1432 or ABAYE3228 or ABAYE3791

3. Isocitrate dehydrogenase (NADP), EC 1.1.1.42
   Isocitrate + Nicotinamide adenine dinucleotide phosphate => 2-Oxoglutarate + CO2 + Nicotinamide adenine dinucleotide phosphate - reduced  (cytosol)
   Genes: ABAYE0980 or ABAYE0982

4. Oxoglutarate dehydrogenase (lipoamide), EC 1.2.4.2
   2-Oxoglutarate + H+ + Lipoamide C8H15NOS2 => CO2 + S Succinyldihydrolipoamide C12H20NO4S2  (cytosol)
   Genes: ABAYE0780

5. Oxoglutarate dehydrogenase (dihydrolipoamide S-succinyltransferase), EC 2.3.1.61
   Coenzyme A + S Succinyldihydrolipoamide C12H20NO4S2 => Dihydrolipoamide C8H17NOS2 + Succinyl-CoA  (cytosol)
   Genes: ABAYE0781

6. Succinyl-CoA synthetase (ADP-forming), EC 6.2.1.5
   ATP C10H12N5O13P3 + Coenzyme A + Succinate <=> ADP C10H12N5O10P2 + Phosphate + Succinyl-CoA  (cytosol)
   Genes: ABAYE0783 and ABAYE0784

7. Succinate dehydrogenase, EC 1.3.5.1
   Flavin adenine dinucleotide oxidized + Succinate => Flavin adenine dinucleotide reduced + Fumarate  (cytosol)
   Genes: ABAYE0774 and ABAYE0775 and ABAYE0776 and sdhB [ABAYE0777]

8. Fumarate reductase
   Fumarate + Menaquinol 8 => Menaquinone 8 + Succinate  (cytosol)
   Genes: ABAYE0774 and ABAYE0775 and ABAYE0776 and sdhB [ABAYE0777]

9. Fumarate reductase, EC 1.3.99.1
   2-Demethylmenaquinol 8 + Fumarate => 2-Demethylmenaquinone 8 + Succinate  (cytosol)
   Genes: ABAYE0774 and ABAYE0775 and ABAYE0776 and sdhB [ABAYE0777]

10. Fumarase, EC 4.2.1.2
   Fumarate + H2O <=> L-Malate  (cytosol)
   Genes: ABAYE1563 or ABAYE3284

11. Malate dehydrogenase, EC 1.1.1.299, 1.1.1.37
   L-Malate + Nicotinamide adenine dinucleotide <=> H+ + Nicotinamide adenine dinucleotide - reduced + Oxaloacetate  (cytosol)
   Genes: ABAYE0465